KBase model GCF_000214375.1: Citrate cycle (TCA cycle)
Organism: Treponema primitia ZAS-2
6 reactions and 5 genes.
The model file names no subsystems; reactions are grouped by the subsystem or pathway that their identifiers have in BiGG, VMH, KEGG or MetaCyc, so a group may be only a fragment of its pathway.

- NAD + L-Malate <=> NADH + Oxaloacetate + H+ in the cytosol. (S)-malate:NAD+ oxidoreductase (EC 1.1.1.299, 1.1.1.37), encoded by TREPR_RS03715. KEGG R00342.
- H2O + Acetyl-CoA + Oxaloacetate => CoA + H+ + Citrate in the cytosol. acetyl-CoA:oxaloacetate C-acetyltransferase (thioester-hydrolysing) (EC 2.3.3.1, 2.3.3.16, 2.3.3.3), encoded by TREPR_RS07825. KEGG R00351.
- L-Malate <=> H2O + Fumarate in the cytosol. (S)-malate hydro-lyase (fumarate-forming) (EC 4.2.1.2), encoded by TREPR_RS12965 and TREPR_RS12960. KEGG R01082.
- NADP + Isocitrate <=> NADPH + H+ + Oxalosuccinate in the cytosol. Isocitrate:NADP+ oxidoreductase (decarboxylating) (EC 1.1.1.42), encoded by TREPR_RS06810. KEGG R01899.
- H+ + Oxalosuccinate => CO2 + 2-Oxoglutarate in the cytosol. oxalosuccinate carboxy-lyase (2-oxoglutarate-forming) (EC 1.1.1.42, 4.1.1.-), encoded by TREPR_RS06810. KEGG R00268.
- ATP + CoA + Succinate => ADP + Phosphate + Succinyl-CoA in the cytosol. Succinate:CoA ligase (ADP-forming) (EC 6.2.1.5), no gene assigned. KEGG R00405.